Valine, leucine and isoleucine degradation - Brevundimonas sp. MF30-B
KEGG pathway brf00280
Organism: Brevundimonas sp. MF30-B (Prokaryotes > Bacteria > Alphaproteobacteria > Brevundimonas)
The steps and any description are KEGG's general ones. This genome's genes are matched to them by orthology.
Only part of this genome's gene assignments is listed here.
Class: Metabolism > Amino acid metabolism

Leucine degradation, leucine => acetoacetate + acetyl-CoA (module M00036, complete in this genome):
1) L-Leucine <=> 4-Methyl-2-oxopentanoate. L-Leucine + 2-Oxoglutarate <=> 4-Methyl-2-oxopentanoate + L-Glutamate (R01090, EC 2.6.1.42). Catalysed by branched-chain amino acid aminotransferase: E4M01_03975.
2) 4-Methyl-2-oxopentanoate + Enzyme N6-(lipoyl)lysine => [Dihydrolipoyllysine-residue (2-methylpropanoyl)transferase] S-(3-methylbutanoyl)dihydrolipoyllysine. 4-Methyl-2-oxopentanoate + Thiamin diphosphate <=> 3-Methyl-1-hydroxybutyl-ThPP + CO2 (R07601, EC 1.2.4.4). Catalysed by 2-oxoisovalerate dehydrogenase E1 component subunit alpha: E4M01_00635; 2-oxoisovalerate dehydrogenase E1 component subunit beta: E4M01_00630. Then: 3-Methyl-1-hydroxybutyl-ThPP + Enzyme N6-(lipoyl)lysine <=> [Dihydrolipoyllysine-residue (2-methylpropanoyl)transferase] S-(3-methylbutanoyl)dihydrolipoyllysine + Thiamin diphosphate (R07602, EC 1.2.4.4). Catalysed by 2-oxoisovalerate dehydrogenase E1 component subunit alpha: E4M01_00635; 2-oxoisovalerate dehydrogenase E1 component subunit beta: E4M01_00630.
3) [Dihydrolipoyllysine-residue (2-methylpropanoyl)transferase] S-(3-methylbutanoyl)dihydrolipoyllysine => 3-Methylbutanoyl-CoA + Enzyme N6-(dihydrolipoyl)lysine. 3-Methylbutanoyl-CoA + Enzyme N6-(dihydrolipoyl)lysine <=> CoA + [Dihydrolipoyllysine-residue (2-methylpropanoyl)transferase] S-(3-methylbutanoyl)dihydrolipoyllysine (R04097, EC 2.3.1.168). Catalysed by 2-oxoisovalerate dehydrogenase E2 component (dihydrolipoyl transacylase): E4M01_00625.
4) Enzyme N6-(dihydrolipoyl)lysine => Enzyme N6-(lipoyl)lysine. Enzyme N6-(dihydrolipoyl)lysine + NAD+ <=> Enzyme N6-(lipoyl)lysine + NADH + H+ (R07618, EC 1.8.1.4). Catalysed by dihydrolipoyl dehydrogenase: lpdA (E4M01_00020), lpdA (E4M01_00615), lpdA (E4M01_09120).
5) From the product of step 3: 3-Methylbutanoyl-CoA => 3-Methylcrotonyl-CoA. 3-Methylbutanoyl-CoA + FAD <=> 3-Methylcrotonyl-CoA + FADH2 (R04095, EC 1.3.8.4, 1.3.8.7). Catalysed by acyl-CoA dehydrogenase: E4M01_07120; isovaleryl-CoA dehydrogenase: E4M01_07500.
6) 3-Methylcrotonyl-CoA => 3-Methylglutaconyl-CoA. ATP + 3-Methylcrotonyl-CoA + HCO3- <=> ADP + Orthophosphate + 3-Methylglutaconyl-CoA (R04138, EC 6.4.1.4). Catalysed by 3-methylcrotonyl-CoA carboxylase alpha subunit: E4M01_00310; 3-methylcrotonyl-CoA carboxylase beta subunit: E4M01_10955.
7) 3-Methylglutaconyl-CoA <=> (S)-3-Hydroxy-3-methylglutaryl-CoA. (S)-3-Hydroxy-3-methylglutaryl-CoA <=> 3-Methylglutaconyl-CoA + H2O (R02085, EC 4.2.1.18). Catalysed by methylglutaconyl-CoA hydratase: E4M01_10555.
8) (S)-3-Hydroxy-3-methylglutaryl-CoA => Acetoacetate. (S)-3-Hydroxy-3-methylglutaryl-CoA <=> Acetyl-CoA + Acetoacetate (R01360, EC 4.1.3.4). Catalysed by hydroxymethylglutaryl-CoA lyase: E4M01_02070.

Propanoyl-CoA metabolism, propanoyl-CoA => succinyl-CoA (module M00741, complete in this genome):
1) Propanoyl-CoA => (S)-Methylmalonyl-CoA. ATP + Propanoyl-CoA + HCO3- <=> ADP + Orthophosphate + (S)-Methylmalonyl-CoA (R01859, EC 6.4.1.3). Catalysed by propionyl-CoA carboxylase alpha subunit: E4M01_10425; propionyl-CoA carboxylase beta subunit: E4M01_07465.
2) (S)-Methylmalonyl-CoA <=> (R)-Methylmalonyl-CoA. (R)-Methylmalonyl-CoA <=> (S)-Methylmalonyl-CoA (R02765, EC 5.1.99.1). Catalysed by methylmalonyl-CoA/ethylmalonyl-CoA epimerase: mce (E4M01_09385).
3) (R)-Methylmalonyl-CoA <=> Succinyl-CoA (R00833, EC 5.4.99.2). Catalysed by methylmalonyl-CoA mutase: scpA (E4M01_00550), E4M01_00555.

Further reactions:
  L-Leucine <=> 4-Methyl-2-oxopentanoate. L-Leucine + H2O + NAD+ <=> 4-Methyl-2-oxopentanoate + Ammonia + NADH + H+ (R01088, EC 1.4.1.9). Catalysed by leucine dehydrogenase: E4M01_01620.
  3-Methyl-2-oxobutanoic acid + Thiamin diphosphate => 2-Methyl-1-hydroxypropyl-ThPP. 3-Methyl-2-oxobutanoic acid + Thiamin diphosphate <=> 2-Methyl-1-hydroxypropyl-ThPP + CO2 (R07599, EC 1.2.4.4). Catalysed by 2-oxoisovalerate dehydrogenase E1 component subunit alpha: E4M01_00635; 2-oxoisovalerate dehydrogenase E1 component subunit beta: E4M01_00630.
  2-Methyl-1-hydroxypropyl-ThPP + Enzyme N6-(lipoyl)lysine <=> [Dihydrolipoyllysine-residue (2-methylpropanoyl)transferase] S-(2-methylpropanoyl)dihydrolipoyllysine + Thiamin diphosphate (R07600, EC 1.2.4.4). Catalysed by 2-oxoisovalerate dehydrogenase E1 component subunit alpha: E4M01_00635; 2-oxoisovalerate dehydrogenase E1 component subunit beta: E4M01_00630.
  (S)-3-Methyl-2-oxopentanoic acid + Thiamin diphosphate => 2-Methyl-1-hydroxybutyl-ThPP. (S)-3-Methyl-2-oxopentanoic acid + Thiamin diphosphate <=> 2-Methyl-1-hydroxybutyl-ThPP + CO2 (R07603, EC 1.2.4.4). Catalysed by 2-oxoisovalerate dehydrogenase E1 component subunit alpha: E4M01_00635; 2-oxoisovalerate dehydrogenase E1 component subunit beta: E4M01_00630.
  Enzyme N6-(lipoyl)lysine + 2-Methyl-1-hydroxybutyl-ThPP => [Dihydrolipoyllysine-residue (2-methylpropanoyl)transferase] S-(2-methylbutanoyl)dihydrolipoyllysine + Thiamin diphosphate. 2-Methyl-1-hydroxybutyl-ThPP + Enzyme N6-(lipoyl)lysine <=> [Dihydrolipoyllysine-residue (2-methylpropanoyl)transferase] S-(2-methylbutanoyl)dihydrolipoyllysine + Thiamin diphosphate (R07604, EC 1.2.4.4). Catalysed by 2-oxoisovalerate dehydrogenase E1 component subunit alpha: E4M01_00635; 2-oxoisovalerate dehydrogenase E1 component subunit beta: E4M01_00630.
  [Dihydrolipoyllysine-residue (2-methylpropanoyl)transferase] S-(2-methylbutanoyl)dihydrolipoyllysine => (S)-2-Methylbutanoyl-CoA + Enzyme N6-(dihydrolipoyl)lysine. (S)-2-Methylbutanoyl-CoA + Enzyme N6-(dihydrolipoyl)lysine <=> CoA + [Dihydrolipoyllysine-residue (2-methylpropanoyl)transferase] S-(2-methylbutanoyl)dihydrolipoyllysine (R03174, EC 2.3.1.168). Catalysed by 2-oxoisovalerate dehydrogenase E2 component (dihydrolipoyl transacylase): E4M01_00625.
  (S)-2-Methylbutanoyl-CoA => 2-Methylbut-2-enoyl-CoA. (S)-2-Methylbutanoyl-CoA + Acceptor <=> 2-Methylbut-2-enoyl-CoA + Reduced acceptor (R03172, EC 1.3.8.7). Catalysed by acyl-CoA dehydrogenase: E4M01_07120.
  2-Methylbut-2-enoyl-CoA => (2S,3S)-3-Hydroxy-2-methylbutanoyl-CoA. (2S,3S)-3-Hydroxy-2-methylbutanoyl-CoA <=> 2-Methylbut-2-enoyl-CoA + H2O (R04204, EC 4.2.1.17). Catalysed by 3-hydroxyacyl-CoA dehydrogenase / enoyl-CoA hydratase / 3-hydroxybutyryl-CoA epimerase: E4M01_00560.
  (2S,3S)-3-Hydroxy-2-methylbutanoyl-CoA <=> 2-Methylacetoacetyl-CoA. (2S,3S)-3-Hydroxy-2-methylbutanoyl-CoA + NAD+ <=> 2-Methylacetoacetyl-CoA + NADH + H+ (R04203, EC 1.1.1.35). Catalysed by 3-hydroxyacyl-CoA dehydrogenase / enoyl-CoA hydratase / 3-hydroxybutyryl-CoA epimerase: E4M01_00560.
  Acetyl-CoA <=> Acetoacetyl-CoA. 2 Acetyl-CoA <=> CoA + Acetoacetyl-CoA (R00238, EC 2.3.1.9). Catalysed by acetyl-CoA C-acetyltransferase: E4M01_00565, E4M01_01440, E4M01_11110, E4M01_14160.
  [Dihydrolipoyllysine-residue (2-methylpropanoyl)transferase] S-(2-methylpropanoyl)dihydrolipoyllysine => 2-Methylpropanoyl-CoA + Enzyme N6-(dihydrolipoyl)lysine. 2-Methylpropanoyl-CoA + Enzyme N6-(dihydrolipoyl)lysine <=> CoA + [Dihydrolipoyllysine-residue (2-methylpropanoyl)transferase] S-(2-methylpropanoyl)dihydrolipoyllysine (R02662, EC 2.3.1.168). Catalysed by 2-oxoisovalerate dehydrogenase E2 component (dihydrolipoyl transacylase): E4M01_00625.
  2-Methylpropanoyl-CoA => 2-Methylprop-2-enoyl-CoA. 2-Methylpropanoyl-CoA + Acceptor <=> 2-Methylprop-2-enoyl-CoA + Reduced acceptor (R02661, EC 1.3.8.7). Catalysed by acyl-CoA dehydrogenase: E4M01_07120.
  2-Methylprop-2-enoyl-CoA => (S)-3-Hydroxyisobutyryl-CoA. 2-Methylprop-2-enoyl-CoA + H2O <=> (S)-3-Hydroxyisobutyryl-CoA (R04224, EC 4.2.1.17). Catalysed by 3-hydroxyacyl-CoA dehydrogenase / enoyl-CoA hydratase / 3-hydroxybutyryl-CoA epimerase: E4M01_00560.
  (S)-3-Hydroxyisobutyrate <=> (S)-Methylmalonate semialdehyde. (S)-3-Hydroxyisobutyrate + NAD+ <=> (S)-Methylmalonate semialdehyde + NADH + H+ (R05066, EC 1.1.1.31). Catalysed by 3-hydroxyisobutyrate dehydrogenase: mmsB (E4M01_10545), E4M01_10885.
  3-Methylcrotonyl-CoA <=> 3-Hydroxyisovaleryl-CoA. 3-Hydroxyisovaleryl-CoA <=> 3-Methylcrotonyl-CoA + H2O (R04137, EC 4.2.1.17). Catalysed by 3-hydroxyacyl-CoA dehydrogenase / enoyl-CoA hydratase / 3-hydroxybutyryl-CoA epimerase: E4M01_00560.
  Acetoacetate <=> Acetoacetyl-CoA. Succinyl-CoA + Acetoacetate <=> Succinate + Acetoacetyl-CoA (R00410, EC 2.8.3.5). Catalysed by 3-oxoacid CoA-transferase subunit A: E4M01_02190, E4M01_10730; 3-oxoacid CoA-transferase subunit B: E4M01_02185, E4M01_10735.
  L-Valine <=> 3-Methyl-2-oxobutanoic acid. L-Valine + 2-Oxoglutarate <=> 3-Methyl-2-oxobutanoic acid + L-Glutamate (R01214, EC 2.6.1.42). Catalysed by branched-chain amino acid aminotransferase: E4M01_03975.
  L-Valine <=> 3-Methyl-2-oxobutanoic acid. L-Valine + H2O + NAD+ <=> 3-Methyl-2-oxobutanoic acid + Ammonia + NADH + H+ (R01434, EC 1.4.1.9). Catalysed by leucine dehydrogenase: E4M01_01620.
  2-Methyl-3-oxopropanoate => Propanoyl-CoA. 2-Methyl-3-oxopropanoate + CoA + NAD+ <=> Propanoyl-CoA + CO2 + NADH + H+ (R00922, EC 1.2.1.27). Catalysed by malonate-semialdehyde dehydrogenase (acetylating) / methylmalonate-semialdehyde dehydrogenase: E4M01_02015.
  L-Isoleucine <=> (S)-3-Methyl-2-oxopentanoic acid. L-Isoleucine + 2-Oxoglutarate <=> (S)-3-Methyl-2-oxopentanoic acid + L-Glutamate (R02199, EC 2.6.1.42). Catalysed by branched-chain amino acid aminotransferase: E4M01_03975.

Modules complete in this genome:
  Leucine degradation, leucine => acetoacetate + acetyl-CoA (M00036)
  Propanoyl-CoA metabolism, propanoyl-CoA => succinyl-CoA (M00741)
